One subsystem of iCW773R (tibbdc/ECMpy), a genome-scale metabolic model of Corynebacterium glutamicum ATCC 13032: 6 reactions and 7 genes.
The model file names no subsystems; reactions are grouped by the subsystem or pathway that their identifiers have in BiGG, VMH, KEGG or MetaCyc, so a group may be only a fragment of its pathway.

1. acetaldehyde dehydrogenase (acetylating) (ACALD), EC 1.2.1.10
   Acetaldehyde + CoA + NAD+ → Acetyl-CoA + H+ + NADH  (cytosol)
   Genes: CGL_RS01665 [Cgl0319]

2. phosphotransacetylase (PTAr), EC 2.3.1.8
   Acetyl-CoA + Phosphate → Acetyl phosphate + CoA  (cytosol)
   Genes: pta(Cgl2753) [Cgl2753]

3. acetate kinase (ACKr), EC 2.7.2.1
   Acetate + ATP → Acetyl phosphate + ADP  (cytosol)
   Genes: CGL_RS13720 [Cgl2752]

4. Formate-hydrogen lyase (FHL)
   Formate + H+ → CO2 + H2  (cytosol)
   Genes: CGL_RS07575 [Cgl1512] and dusB [Cgl2570] and CGL_RS11675 [Cgl2355] Closed in the default model.

5. D-lactate dehydrogenase (LDH_D), EC 1.1.1.28
   D-Lactate + NAD+ → H+ + NADH + Pyruvate  (cytosol)
   Genes: dld [Cgl0901]

6. oxaloacetate decarboxylase (OAADC), EC 7.2.4.2
   H+ + Oxaloacetate → CO2 + Pyruvate  (cytosol)

Genes: CGL_RS01665, CGL_RS13720, CGL_RS07575, dusB, CGL_RS11675, dld, pta(Cgl2753)

Subsystem: Pyruvate metabolism